. (ModelSEED/MicrobiomeNotebooks): Glycerolipid metabolism
Organism: Parabacteroides merdae ATCC 43184
3 reactions and 4 genes.
The model file names no subsystems; reactions are grouped by the subsystem or pathway that their identifiers have in BiGG, VMH, KEGG or MetaCyc, so a group may be only a fragment of its pathway.

1. ATP:glycerol 3-phosphotransferase (rxn00615_c0), EC 2.7.1.30
   ATP + Glycerol → ADP + H+ + Glycerol-3-phosphate  (cytosol)
   Genes: JJMMAK_06430 or JJMMAK_07730

2. ATP:glycerone phosphotransferase (rxn00744_c0), EC 2.7.1.29
   ATP + Glycerone → ADP + H+ + Glycerone-phosphate  (cytosol)
   Genes: JJMMAK_06425 or JJMMAK_06430

3. D-Glyceraldehyde:NAD+ oxidoreductase (rxn01286_c0), EC 1.2.1.3
   H2O + NAD + D-Glyceraldehyde → NADH + 2 H+ + Glycerate  (cytosol)
   Genes: JJMMAK_05115

Genes: JJMMAK_06430, JJMMAK_07730, JJMMAK_06425, JJMMAK_05115